Pathway: Pentose phosphate pathway - Rhodococcus sp. WB1
KEGG pathway rhow00030
Organism: Rhodococcus sp. WB1 (Prokaryotes > Bacteria > Actinomycetota > Rhodococcus)
Genes are placed on KEGG's reference pathway by orthology. The organism may not use every step.
Class: Metabolism > Carbohydrate metabolism

The pentose phosphate pathway is a process of glucose turnover that produces NADPH as reducing equivalents and pentoses as essential parts of nucleotides. There are two different phases in the pathway. One is irreversible oxidative phase in which glucose-6P is converted to ribulose-5P by oxidative decarboxylation, and NADPH is generated. The other is reversible non-oxidative phase in which phosphorylated sugars are interconverted to generate xylulose-5P, ribulose-5P, and ribose-5P. Phosphoribosyl pyrophosphate (PRPP) formed from ribose-5P is an activated compound used in the biosynthesis of histidine and purine/pyrimidine nucleotides. This pathway map also shows the Entner-Doudoroff pathway where 6-P-gluconate is dehydrated and then cleaved into pyruvate and glyceraldehyde-3P.

Pentose phosphate pathway (Pentose phosphate cycle) (module M00004, complete in this genome):
(1) beta-D-Glucose 6-phosphate => D-Glucono-1,5-lactone 6-phosphate. beta-D-Glucose 6-phosphate + NADP+ <=> D-Glucono-1,5-lactone 6-phosphate + NADPH + H+ (R02736, EC 1.1.1.363, 1.1.1.49). Catalysed by glucose-6-phosphate 1-dehydrogenase: A4U64_11550, A4U64_25785. Alternatively: beta-D-Glucose 6-phosphate + NAD+ <=> D-Glucono-1,5-lactone 6-phosphate + NADH + H+ (R10907, EC 1.1.1.363). Catalysed by glucose-6-phosphate 1-dehydrogenase: A4U64_11550, A4U64_25785.
(2) D-Glucono-1,5-lactone 6-phosphate => 6-Phospho-D-gluconate. D-Glucono-1,5-lactone 6-phosphate + H2O <=> 6-Phospho-D-gluconate (R02035, EC 3.1.1.31). Catalysed by 6-phosphogluconolactonase: A4U64_11560.
(3) 6-Phospho-D-gluconate => D-Ribulose 5-phosphate. 6-Phospho-D-gluconate + NADP+ <=> D-Ribulose 5-phosphate + CO2 + NADPH + H+ (R01528, EC 1.1.1.44). Catalysed by 6-phosphogluconate dehydrogenase: A4U64_10750. Alternatively: 6-Phospho-D-gluconate + NAD+ <=> D-Ribulose 5-phosphate + CO2 + NADH + H+ (R10221, EC 1.1.1.343). Catalysed by 6-phosphogluconate dehydrogenase: A4U64_10750.
(4) D-Ribulose 5-phosphate <=> D-Xylulose 5-phosphate (R01529, EC 5.1.3.1). Catalysed by ribulose-phosphate 3-epimerase: A4U64_11655, A4U64_17975.
(5) From the product of step 3: D-Ribulose 5-phosphate <=> D-Ribose 5-phosphate. D-Ribose 5-phosphate <=> D-Ribulose 5-phosphate (R01056, EC 5.3.1.6). Catalysed by ribose 5-phosphate isomerase B: A4U64_13855.
(6) D-Ribose 5-phosphate + D-Xylulose 5-phosphate <=> Sedoheptulose 7-phosphate + D-Glyceraldehyde 3-phosphate. Sedoheptulose 7-phosphate + D-Glyceraldehyde 3-phosphate <=> D-Ribose 5-phosphate + D-Xylulose 5-phosphate (R01641, EC 2.2.1.1). Catalysed by transketolase: A4U64_11540, A4U64_20415, A4U64_20420.
(7) Sedoheptulose 7-phosphate + D-Glyceraldehyde 3-phosphate <=> D-Erythrose 4-phosphate + D-Fructose 6-phosphate (R08575, EC 2.2.1.2). Catalysed by transaldolase: A4U64_11545.
(8) D-Erythrose 4-phosphate + D-Xylulose 5-phosphate <=> D-Fructose 6-phosphate + D-Glyceraldehyde 3-phosphate. D-Fructose 6-phosphate + D-Glyceraldehyde 3-phosphate <=> D-Erythrose 4-phosphate + D-Xylulose 5-phosphate (R01067, EC 2.2.1.1). Catalysed by transketolase: A4U64_11540, A4U64_20415, A4U64_20420.
(9) D-Fructose 6-phosphate <=> alpha-D-Glucose 6-phosphate. alpha-D-Glucose 6-phosphate <=> D-Fructose 6-phosphate (R13199, EC 5.3.1.9). Catalysed by glucose-6-phosphate isomerase: A4U64_17800, A4U64_26605.
(10) alpha-D-Glucose 6-phosphate <=> beta-D-Glucose 6-phosphate (R02739, EC 5.3.1.9). Catalysed by glucose-6-phosphate isomerase: A4U64_17800, A4U64_26605.

Entner-Doudoroff pathway, glucose-6P => glyceraldehyde-3P + pyruvate (module M00008, complete in this genome):
(1) beta-D-Glucose 6-phosphate => D-Glucono-1,5-lactone 6-phosphate. Reaction R02736 (A4U64_11550, A4U64_25785), as in step 1 of module M00004.
(2) D-Glucono-1,5-lactone 6-phosphate => 6-Phospho-D-gluconate. Reaction R02035 (A4U64_11560), as in step 2 of module M00004.
(3) 6-Phospho-D-gluconate => 2-Dehydro-3-deoxy-6-phospho-D-gluconate. 6-Phospho-D-gluconate <=> 2-Dehydro-3-deoxy-6-phospho-D-gluconate + H2O (R02036, EC 4.2.1.12). Catalysed by phosphogluconate dehydratase: A4U64_25780.
(4) 2-Dehydro-3-deoxy-6-phospho-D-gluconate <=> D-Glyceraldehyde 3-phosphate + Pyruvate (R05605, EC 4.1.2.14). Catalysed by 2-dehydro-3-deoxyphosphogluconate aldolase / (4S)-4-hydroxy-2-oxoglutarate aldolase: A4U64_25775.

Formaldehyde assimilation, ribulose monophosphate pathway (module M00345, partly present):
(1) D-Ribulose 5-phosphate + Formaldehyde <=> D-arabino-Hex-3-ulose 6-phosphate. Reaction R05338. No gene is listed for this step.
(2) D-arabino-Hex-3-ulose 6-phosphate <=> D-Fructose 6-phosphate. Reaction R05339. No gene is listed for this step.
(3) D-Fructose 6-phosphate => D-Fructose 1,6-bisphosphate. ATP + D-Fructose 6-phosphate <=> ADP + D-Fructose 1,6-bisphosphate (R00756, EC 2.7.1.11). Catalysed by 6-phosphofructokinase 2: A4U64_11665; ATP-dependent phosphofructokinase / diphosphate-dependent phosphofructokinase: A4U64_08320.
(4) D-Fructose 1,6-bisphosphate <=> D-Glyceraldehyde 3-phosphate. D-Fructose 1,6-bisphosphate <=> Glycerone phosphate + D-Glyceraldehyde 3-phosphate (R01068, EC 4.1.2.13). Catalysed by fructose-bisphosphate aldolase, class II: A4U64_04140.

Further reactions:
- D-Ribose 5-phosphate <=> 5-Phospho-alpha-D-ribose 1-diphosphate. ATP + D-Ribose 5-phosphate <=> AMP + 5-Phospho-alpha-D-ribose 1-diphosphate (R01049, EC 2.7.6.1). Catalysed by ribose-phosphate pyrophosphokinase: A4U64_17230.
- D-Xylulose 5-phosphate => D-Glyceraldehyde 3-phosphate. D-Xylulose 5-phosphate + Orthophosphate <=> Acetyl phosphate + D-Glyceraldehyde 3-phosphate + H2O (R01621, EC 4.1.2.9). Catalysed by xylulose-5-phosphate/fructose-6-phosphate phosphoketolase: A4U64_14525.
- D-Fructose 6-phosphate <=> D-Fructose 1,6-bisphosphate. Diphosphate + D-Fructose 6-phosphate <=> Orthophosphate + D-Fructose 1,6-bisphosphate (R00764, EC 2.7.1.90). Catalysed by ATP-dependent phosphofructokinase / diphosphate-dependent phosphofructokinase: A4U64_08320.
- D-Fructose 1,6-bisphosphate => D-Fructose 6-phosphate. D-Fructose 1,6-bisphosphate + H2O <=> D-Fructose 6-phosphate + Orthophosphate (R00762, EC 3.1.3.11). Catalysed by fructose-1,6-bisphosphatase II: A4U64_16755.
- alpha-D-Glucose 6-phosphate <=> beta-D-Fructose 6-phosphate (R02740, EC 5.3.1.9). Catalysed by glucose-6-phosphate isomerase: A4U64_17800, A4U64_26605.
- D-Gluconic acid => 6-Phospho-D-gluconate. ATP + D-Gluconic acid <=> ADP + 6-Phospho-D-gluconate (R01737, EC 2.7.1.12). Catalysed by gluconokinase: A4U64_08020.
- alpha-D-Ribose 1-phosphate <=> D-Ribose 5-phosphate (R01057, EC 5.4.2.2). Catalysed by phosphoglucomutase: A4U64_07945.
- beta-D-Glucose <=> D-Glucono-1,5-lactone. beta-D-Glucose + NAD+ <=> D-Glucono-1,5-lactone + NADH + H+ (R01520, EC 1.1.1.47). Catalysed by glucose 1-dehydrogenase: A4U64_00850.
- beta-D-Glucose <=> D-Glucono-1,5-lactone. beta-D-Glucose + NADP+ <=> D-Glucono-1,5-lactone + NADPH + H+ (R01521, EC 1.1.1.47). Catalysed by glucose 1-dehydrogenase: A4U64_00850.
- 2-Deoxy-D-ribose 5-phosphate <=> D-Glyceraldehyde 3-phosphate. 2-Deoxy-D-ribose 5-phosphate <=> D-Glyceraldehyde 3-phosphate + Acetaldehyde (R01066, EC 4.1.2.4). Catalysed by deoxyribose-phosphate aldolase: A4U64_05195.

Modules complete in this genome:
- Pentose phosphate pathway (Pentose phosphate cycle) (M00004)
- PRPP biosynthesis, ribose-5P => PRPP (M00005)
- Pentose phosphate pathway, oxidative phase, glucose-6P => ribulose-5P (M00006)
- Pentose phosphate pathway, non-oxidative phase, fructose-6P => ribose-5P (M00007)
- Entner-Doudoroff pathway, glucose-6P => glyceraldehyde-3P + pyruvate (M00008)
